Valine, leucine, and isoleucine metabolism in Leuconostoc mesenteroides
Subsystem of Leuconostoc_mesenteroides_subsp_cremoris_ATCC_19254 (opencobra/cobratoolbox), a genome-scale metabolic model of Leuconostoc mesenteroides. It holds 19 reactions and 11 genes.

- (R)-2,3-Dihydroxy-3-methylbutanoate -> H2O + 3-methyl-2-oxobutanoate in the cytosol. dihydroxy-acid dehydratase (2,3-dihydroxy-3-methylbutanoate) (EC 4.2.1.9), encoded by 586220.3.peg.1092.
- H+ + CoA + 3-Carboxy-3-hydroxy-4-methylpentanoate <-> H2O + Acetyl-CoA + 3-methyl-2-oxobutanoate in the cytosol. 3-methyl-2-oxobutanoate synthase, encoded by 586220.3.peg.1101.
- 2-Oxoglutarate + L-valine <-> 3-methyl-2-oxobutanoate + L-glutamate(1-) in the cytosol. valine transaminase (EC 2.6.1.42, 2.6.1.6), encoded by 586220.3.peg.74.
- 2-Oxoglutarate + L-isoleucine <-> L-glutamate(1-) + 3-methyl-2-oxopentanoate in the cytosol. isoleucine transaminase (EC 2.6.1.42), encoded by 586220.3.peg.74.
- 2-Oxoglutarate + L-leucine <-> L-glutamate(1-) + 4-methyl-2-oxopentanoate in the cytosol. leucine transaminase (EC 2.6.1.42, 2.6.1.6, 2.6.1.67), encoded by 586220.3.peg.74.
- NAD+ + 3-Carboxy-2-hydroxy-4-methylpentanoate <-> H+ + NADH + 3-Carboxy-4-methyl-2-oxopentanoate in the cytosol. 3-isopropylmalate dehydrogenase (EC 1.1.1.85), encoded by 586220.3.peg.1102 or (586220.3.peg.1287 and 586220.3.peg.1288).
- 3-Carboxy-2-hydroxy-4-methylpentanoate <-> H2O + 2-Isopropylmaleate in the cytosol. 3-isopropylmalate dehydratase (EC 4.2.1.33), encoded by 586220.3.peg.1103 and 586220.3.peg.1104.
- H2O + 2-Isopropylmaleate <-> 3-Carboxy-3-hydroxy-4-methylpentanoate in the cytosol. 2-isopropylmalate hydratase (EC 4.2.1.33), encoded by 586220.3.peg.1103.
- NADP+ + (R)-2,3-Dihydroxy-3-methylbutanoate <-> H+ + NADPH + (S)-2-Acetolactate in the cytosol. ketol-acid reductoisomerase (2,3-dihydroxy-3-methylbutanoate) (EC 1.1.1.383, 1.1.1.86), encoded by 586220.3.peg.1079.
- Thiamine diphosphate + (S)-2-Acetolactate <-> Hydroxy ethyl Thiamin diphosphate + pyruvate in the cytosol. 2-Acetolactate pyruvate-lyase (carboxylating) (EC 2.2.1.6), encoded by 586220.3.peg.1077 and 586220.3.peg.1078.
- Hydroxy ethyl Thiamin diphosphate + 2-Oxobutanoate <-> (S)-2-Aceto-2-hydroxybutanoate + Thiamine diphosphate in the cytosol. (S)-2-Aceto-2-hydroxybutanoate pyruvate-lyase (carboxylating), encoded by 586220.3.peg.1077 and 586220.3.peg.1078.
- (S)-2-Aceto-2-hydroxybutanoate <-> (R)-3-Hydroxy-3-methyl-2-oxopentanoate in the cytosol. (S)-2-Aceto-2-hydroxybutanoate isomerase, encoded by 586220.3.peg.1079.
- (R)-2,3-Dihydroxy-3-methylpentanoate + NADP+ <-> (R)-3-Hydroxy-3-methyl-2-oxopentanoate + H+ + NADPH in the cytosol. (R)-2,3-Dihydroxy-3-methylpentanoate:NADP+ oxidoreductase, encoded by 586220.3.peg.1079.
- H+ + NADPH + (S)-2-Aceto-2-hydroxybutanoate <-> (R)-2,3-Dihydroxy-3-methylpentanoate + NADP+ in the cytosol. ketol-acid reductoisomerase (2-Acetolactate) (EC 1.1.1.86), encoded by 586220.3.peg.1079.
- (R)-2,3-Dihydroxy-3-methylpentanoate -> H2O + 3-methyl-2-oxopentanoate in the cytosol. Dihydroxy-acid dehydratase (2,3-dihydroxy-3-methylpentanoate) (EC 4.2.1.9), encoded by 586220.3.peg.1092.
- H+ + Thiamine diphosphate + pyruvate -> CO2 + Hydroxy ethyl Thiamin diphosphate in the cytosol. pyruvatethiamin diphosphate acetaldehydetransferase, encoded by 586220.3.peg.1077 and 586220.3.peg.1078.
- Thiamine diphosphate + S-Acetyldihydrolipoamide -> Hydroxy ethyl Thiamin diphosphate + lipoamide in the cytosol. Lipoamide synthase, no gene assigned.
- (S)-2-Acetolactate <-> 2-Oxo-3-hydroxyisovalerate in the cytosol. (S)-2-Acetolactate isomerase, encoded by 586220.3.peg.1079.
- NADP+ + (R)-2,3-Dihydroxy-3-methylbutanoate <-> H+ + NADPH + 2-Oxo-3-hydroxyisovalerate in the cytosol. ketol-acid reductoisomerase (2,3-dihydroxy-3-methylbutanoate), encoded by 586220.3.peg.1079.

Genes: 586220.3.peg.1079, 586220.3.peg.1101, 586220.3.peg.1077, 586220.3.peg.1078, 586220.3.peg.1092, 586220.3.peg.74, 586220.3.peg.1102, 586220.3.peg.1287, 586220.3.peg.1288, 586220.3.peg.1103, 586220.3.peg.1104